E. coli pgi21h (JBEI/jqmm): Nitrogen Metabolism
Organism: Escherichia coli str. K-12 substr. MG1655
4 reactions and 4 genes.

1. Allantoinase (ALLTN), EC 3.5.2.5
   Allantoin + H2O -> Allantoate + H  (cytosol)
   Genes: allB

2. ALLTAH
   Allantoate + H2O -> Ureidoglycolate + Urea  (cytosol)
   Genes: allC

3. Ureidoglycolate hydrolase (UGLYCH), EC 3.5.1.116, 3.5.3.19
   2 H + H2O + Ureidoglycolate -> CO2 + Glyoxylate + 2 Ammonium  (cytosol)
   Genes: allA

4. Cyanate aminohydrolase (CYNTAH), EC 4.2.1.104
   Cyanate CNO + 3 H + Bicarbonate -> 2 CO2 + Ammonium  (cytosol)
   Genes: cynS

Genes: allC, allB, cynS, allA